One subsystem of blankName (saracardoso/Metabolic_Models), a genome-scale metabolic model of Homo sapiens: 57 reactions and 31 genes.

1. MAR01437, EC 2.3.3.10
   acetoacetyl-CoA + acetyl-CoA + H2O → CoA + H+ + HMG-CoA  (cytosol)
   Genes: HMGCS1
   Evidence: PMID 7913309, 11087424, 11108725, 1358203, 7893153
   KEGG R01978; MetaNetX MNXR100660, MNXR107257

2. MAR01451, EC 4.1.1.33
   (R)-5-diphosphomevalonate + ATP → ADP + CO2 + isopentenyl-pPP + Pi  (cytosol)
   Genes: MVD
   Evidence: PMID 8626466, 11108725, 12121718, 12520181, 12736493, 12913254, 14972328, 15467276, 17180682, 8626466, 9375384
   KEGG R01121; MetaNetX MNXR124221, MNXR97776

3. MAR01457, EC 2.5.1.1, 2.5.1.10, 2.5.1.29
   dimethylallyl-PP + isopentenyl-pPP → geranyl-PP + PPi  (cytosol)
   Genes: GGPS1 or FDPS
   Evidence: PMID 10026212, 9741684, 16684881, 11108725, 12121718, 17180682, 7295734, 8119922, 8188698
   KEGG R01658; MetaNetX MNXR97512

4. MAR01460, EC 2.5.1.1, 2.5.1.10, 2.5.1.29
   geranyl-PP + isopentenyl-pPP → farnesyl-PP + PPi  (cytosol)
   Genes: GGPS1 or FDPS
   Evidence: PMID 10026212, 9741684, 16684881, 11108725, 12121718, 17180682, 7295734, 8119922, 8188698
   KEGG R02003; MetaNetX MNXR99634

5. MAR01531, EC 1.14.13.15
   H+ + NADH + O2 + provitamin D3 → 27alpha-hydroxy-7-dehydrocholesterol + H2O + NAD+  (cytosol)
   Genes: CYP27A1
   Evidence: PMID 11254748, 12581873
   MetaNetX MNXR103635

6. MAR01570, EC 1.3.1.72
   H+ + NADPH + zymosterol → cholestenol + NADP+  (cytosol)
   Genes: DHCR24
   Evidence: PMID 12162789, 9291139, 9638657
   KEGG R07498; MetaNetX MNXR105284

7. MAR01577, EC 4.1.3.4
   HMG-CoA → acetoacetate + acetyl-CoA  (mitochondria)
   Genes: HMGCL or HMGCLL1
   Evidence: PMID 8440722, 164460, 8440722
   KEGG R01360; MetaNetX MNXR100662, MNXR106950 Closed in the default model.

8. MAR01576, EC 6.2.1.16
   acetoacetate + ATP + CoA → acetoacetyl-CoA + AMP + PPi  (mitochondria)
   Genes: AACS
   Evidence: PMID 4073493
   Rhea 16118, 16117; KEGG R01357; MetaNetX MNXR95136

9. MAR03105, EC 2.3.1.9
   acetoacetyl-CoA + CoA ⇌ 2 acetyl-CoA  (peroxisome)
   Genes: ACAT2
   Evidence: PMID 10064897, 10806397, 1121274, 11330060, 15733928, 1679347, 16927236, 17236799, 1735445, 1979337, 3194209, 6131897, 6378901, 7911016, 8241273
   Rhea 21039, 21036; KEGG R00238; MetaNetX MNXR95194

10. MAR04630, EC 1.1.1.34
   2 H+ + HMG-CoA + 2 NADPH → (R)-mevalonate + CoA + 2 NADP+  (peroxisome)
   Genes: HMGCR
   Evidence: PMID 10698924, 11108725, 12454262, 3745272, 3883347
   KEGG R02082; MetaNetX MNXR107304

11. Mevalonate Kinase (ATP), EC 2.7.1.36
   (R)-mevalonate + ATP → ADP + H+ + (R)-5-phosphomevalonate  (peroxisome)
   Genes: MVK
   Evidence: PMID 11111079
   Rhea 17066, 17065; MetaNetX MNXR101495

12. Phosphomevalonate Kinase, EC 2.7.4.2
   ATP + (R)-5-phosphomevalonate → ADP + (R)-5-diphosphomevalonate  (peroxisome)
   Genes: PMVK
   Evidence: PMID 11111079
   Rhea 16342, 16341; MetaNetX MNXR103043

13. Diphosphomevalonate Decarboxylase, EC 4.1.1.33
   ATP + (R)-5-diphosphomevalonate → ADP + CO2 + isopentenyl-pPP + Pi  (peroxisome)
   Genes: MVD
   Evidence: PMID 8188698
   MetaNetX MNXR97776

14. Dimethylallyltranstransferase, EC 2.5.1.1
   isopentenyl-pPP + dimethylallyl-PP → PPi + geranyl-PP  (peroxisome)
   Genes: FDPS
   Evidence: PMID 8188698
   MetaNetX MNXR97512

15. Geranyltranstransferase, EC 2.5.1.10
   isopentenyl-pPP + geranyl-PP → PPi + farnesyl-PP  (peroxisome)
   Genes: FDPS
   Evidence: PMID 8188698
   MetaNetX MNXR99634

16. Isopentenyl-Diphosphate D-Isomerase, EC 5.3.3.2
   isopentenyl-pPP ⇌ dimethylallyl-PP  (peroxisome)
   Genes: IDI1 or IDI2
   Evidence: PMID 11111079
   MetaNetX MNXR100796

17. Hydroxymethylglutaryl Coenzyme A Lyase, EC 4.1.3.4
   HMG-CoA → acetyl-CoA + acetoacetate  (peroxisome)
   Genes: HMGCL
   Evidence: PMID 11111079
   MetaNetX MNXR100662

18. Cytochrome P450 Lanosterol 14-Alpha-Demethylase (NADP), EC 1.14.14.1
   2 H+ + lanosterol + 3 NADPH + 3 O2 → 4,4-dimethyl-5alpha-cholesta-8,14,24-trien-3beta-ol + formate + 4 H2O + 3 NADP+  (cytosol)
   Genes: CYP4F8
   Evidence: PMID 10405341
   MetaNetX MNXR101115

19. Cholesterol Monooxygenase
   cholesterol + H+ + NADPH + O2 ⇌ H2O + NADP+ + 20-hydroxycholesterol  (mitochondria)
   Evidence: PMID 1525048
   MetaNetX MNXR102300

20. Squalene Synthase, EC 2.5.1.21
   H+ + NADPH + 2 farnesyl-PP → NADP+ + 2 PPi + squalene  (endoplasmic reticulum)
   Genes: FDFT1
   Evidence: PMID 1318747
   MetaNetX MNXR104529

21. Squalene Epoxidase, Endoplasmic Reticular (NADP), EC 1.14.99.7
   H+ + NADPH + O2 + squalene → H2O + NADP+ + squalene 2,3-oxide  (endoplasmic reticulum)
   Genes: SQLE
   Evidence: PMID 1964954
   MetaNetX MNXR104447

22. Lanosterol Synthase, EC 5.4.99.7
   squalene 2,3-oxide → lanosterol  (endoplasmic reticulum)
   Genes: LSS
   Evidence: PMID 17925399, 17925400, 18830876, 18830877
   MetaNetX MNXR101117

23. Lanosterol, NADPH:Oxygen Oxidoreductase (14-Methyl Cleaving), EC 1.14.13.70
   2 H+ + 3 NADPH + 3 O2 + lanosterol → formate + 4 H2O + 3 NADP+ + 4,4-dimethyl-5alpha-cholesta-8,14,24-trien-3beta-ol  (endoplasmic reticulum)
   Genes: CYP51A1
   Evidence: PMID 11969204, 7946524
   MetaNetX MNXR101115

24. C-14 Sterol Reductase, EC 1.3.1.70
   H+ + NADPH + 4,4-dimethyl-5alpha-cholesta-8,14,24-trien-3beta-ol → NADP+ + 14-demethyllanosterol  (endoplasmic reticulum)
   Genes: TM7SF2
   Evidence: PMID 16784888
   MetaNetX MNXR96383

25. C-4 Sterol Methyl Oxidase (4, 4-Dimethylzymosterol), EC 4.2.1.17
   3 H+ + 3 NADPH + 3 O2 + 14-demethyllanosterol → 4 H2O + 3 NADP+ + 4alpha-carboxy-4beta-methyl-5alpha-cholesta-8,24-dien-3beta-ol  (endoplasmic reticulum)
   Genes: MSMO1
   MetaNetX MNXR94990

26. C-3 Sterol Dehydrogenase (4-Methylzymosterol)
   NADP+ + 4alpha-carboxy-4beta-methyl-5alpha-cholesta-8,24-dien-3beta-ol → CO2 + H+ + NADPH + 3-keto-4-methylzymosterol  (endoplasmic reticulum)
   Genes: NSDHL
   Evidence: PMID 10710235, 14506130
   MetaNetX MNXR95038

27. C-4 Methyl Sterol Oxidase
   NADP+ + O2 + 3-keto-4-methylzymosterol → CO2 + H+ + NADPH + Zymosterol Intermediate 2  (endoplasmic reticulum)
   Genes: NSDHL
   MetaNetX MNXR96419

28. C-3 Sterol Keto Reductase (Zymosterol), EC 4.2.1.17
   H+ + NADPH + Zymosterol Intermediate 2 → NADP+ + zymosterol  (endoplasmic reticulum)
   Genes: HSD17B4
   Evidence: PMID 12829805
   MetaNetX MNXR96413

29. 3-Beta-Hydroxysteroid-Delta (8), Delta (7)-Isomerase, EC 5.3.3.5
   zymosterol → 5alpha-cholesta-7,24-dien-3beta-ol  (endoplasmic reticulum)
   Genes: EBP
   Evidence: PMID 10391219
   MetaNetX MNXR96689

30. Lathosterol Oxidase, EC 1.3.3.2
   H+ + NADPH + O2 + 5alpha-cholesta-7,24-dien-3beta-ol → 2 H2O + NADP+ + 7-dehydrodesmosterol  (endoplasmic reticulum)
   Genes: SC5D
   Evidence: PMID 10344195
   MetaNetX MNXR101244

31. 7-Dehydrocholesterol Reductase, EC 1.3.1.21
   H+ + NADPH + 7-dehydrodesmosterol → NADP+ + desmosterol  (endoplasmic reticulum)
   Genes: DHCR7
   Evidence: PMID 9465114
   MetaNetX MNXR97383

32. 24-Dehydrocholesterol Reductase [Precursor], EC 2.3.1.42
   FADH2 + desmosterol → cholesterol + FAD  (endoplasmic reticulum)
   Genes: DHCR24
   Evidence: PMID 17984220, 19520779, 19520780
   MetaNetX MNXR97382

33. Desmosterol Reductase
   H+ + NADPH + desmosterol → cholesterol + NADP+  (endoplasmic reticulum)
   Genes: DHCR24
   Evidence: PMID 17015489, 18216769, 6833883, 11229876

34. Lanosterol D24-Reductase, EC 1.3.1.72
   NADP+ + lathosterol ⇌ H+ + NADPH + 5alpha-cholesta-7,24-dien-3beta-ol  (endoplasmic reticulum)
   Genes: DHCR24
   Evidence: PMID 7946524
   MetaNetX MNXR96690

35. Delta24-Sterol Reductase, EC 1.3.1.72
   H+ + NADPH + zymosterol ⇌ NADP+ + cholestenol  (endoplasmic reticulum)
   Genes: DHCR24
   Evidence: PMID 12162789, 9291139, 9638657
   MetaNetX MNXR105284

36. 3-Beta-Hydroxysteroid-Delta (8), Delta (7)-Isomerase, EC 5.3.3.5
   cholestenol → lathosterol  (endoplasmic reticulum)
   Genes: EBP
   Evidence: PMID 10391219
   MetaNetX MNXR96687

37. Lathosterol Oxidase, EC 1.3.3.2
   H+ + NADPH + O2 + lathosterol → 2 H2O + NADP+ + provitamin D3  (endoplasmic reticulum)
   Genes: SC5D or CYP7A1
   Evidence: PMID 10344195
   MetaNetX MNXR101245 Closed in the default model.

38. 7-Dehydrocholesterol Reductase, EC 1.3.1.21
   H+ + NADPH + provitamin D3 → cholesterol + NADP+  (endoplasmic reticulum)
   Genes: DHCR7
   Evidence: PMID 15670717
   MetaNetX MNXR97384

39. 5Alpha-Cholest-7-En-3Beta-Ol Delta7-Delta8-Isomerase, EC 5.3.3.5
   lathosterol ⇌ cholestenol  (endoplasmic reticulum)
   Genes: EBP
   Evidence: PMID 12133002, 4475632, 5810070

40. C-4 Methyl Sterol Oxidase
   NAD+ + O2 + 3-keto-4-methylzymosterol → CO2 + H+ + NADH + Zymosterol Intermediate 2  (endoplasmic reticulum)
   Genes: MSMO1 or NSDHL
   MetaNetX MNXR96420

41. Hydroxysteroid (17-Beta) Dehydrogenase 7, EC 1.1.1.270
   3 H+ + NADP+ + 3-keto-4-methylzymosterol ⇌ NADPH + 4alpha-methylzymosterol  (endoplasmic reticulum)
   Genes: HSD17B7
   Evidence: PMID 10544267, 12732193, 12829805

42. Biosynthesis of Steroids Enzyme Catalyzed
   2 H2O + 4alpha-methylzymosterol → CO2 + 6 H+ + zymosterol  (endoplasmic reticulum)
   Evidence: PMID 11108725

43. C-3 Sterol Dehydrogenase (4-Methylzymosterol)
   NAD+ + 4alpha-carboxy-4beta-methyl-5alpha-cholesta-8,24-dien-3beta-ol → CO2 + H+ + NADH + 3-keto-4-methylzymosterol  (endoplasmic reticulum)
   Genes: NSDHL
   Evidence: PMID 12829805
   MetaNetX MNXR96410

44. 4, 4-Dimethyl-5A-Cholesta-8, 24-Dien-3B-Ol:NADP+ D14-Oxidoreductase, EC 1.3.1.70
   NADP+ + 14-demethyllanosterol ⇌ H+ + NADPH + 4,4-dimethyl-5alpha-cholesta-8,14,24-trien-3beta-ol  (endoplasmic reticulum)
   Genes: TM7SF2
   Evidence: PMID 11969204, 7946524

45. Methylsterol Monooxygenase, EC 1.14.13.72
   H+ + NADPH + 2 O2 + 14-demethyllanosterol → 2 H2O + NADP+ + 4alpha-carboxy-4beta-methyl-5alpha-cholesta-8,24-dien-3beta-ol  (endoplasmic reticulum)
   Evidence: PMID 14653780, 6299366, 7430141

46. Presqualene Diphosphate:Farnesyl-Diphosphate Farnesyltransferase, EC 2.5.1.21
   H+ + NADPH + presqualene-PP ⇌ NADP+ + PPi + squalene  (endoplasmic reticulum)
   Genes: FDFT1
   Evidence: PMID 10449533, 1527001, 7864626, 8509416

47. Farnesyl-Diphosphate:Farnesyl-Diphosphate Farnesyltransferase, EC 2.5.1.21
   2 farnesyl-PP ⇌ PPi + presqualene-PP  (endoplasmic reticulum)
   Genes: FDFT1
   Evidence: PMID 11108725, 1527001, 17180682, 7864626, 8509416

48. RE3180C
   3 24,25-dihydrolanosterol + CO2 ⇌ 2 H2O + 3 4,4-Dimethylcholesta-8(9),14-Dien-3Beta-Ol + 4 One Carbon Unit  (cytosol)
   Evidence: PMID 11111101

49. Delta14-Sterol Reductase, EC 1.3.1.70
   H+ + NADPH + 4,4-Dimethylcholesta-8(9),14-Dien-3Beta-Ol ⇌ 4,4-dimethyl-5alpha-cholesta-8-en-3-beta-ol + NADP+  (cytosol)
   Genes: TM7SF2
   Evidence: PMID 11111101

50. RE3181C
   CO2 + 3 lanosterol → 3 4,4-dimethyl-5alpha-cholesta-8,14,24-trien-3beta-ol + 2 H2O + 4 One Carbon Unit  (cytosol)
   Evidence: PMID 11111101

51. Hydrolysis of 1-Gamma-Linolenoyl-Cholesterol, Cholesterol-Ester (18:3, Delta 6, 9, 12), EC 3.1.1.13
   H2O + 1-Gamma-Linolenoyl-Cholesterol, Cholesterol-Ester (18:3, Delta 6, 9, 12) → cholesterol + gamma-linolenate + H+  (lysosome)
   Genes: LIPA or CEL
   Evidence: PMID 377822 Closed in the default model.

52. Hydrolysis of 1-Linoleoyl-Cholesterol, Cholesterol-Ester (18:2, Delta 9, 12), EC 3.1.1.13
   H2O + 1-Linoleoyl-Cholesterol, Cholesterol-Ester (18:2, Delta 9, 12) → cholesterol + H+ + linoleate  (lysosome)
   Genes: LIPA or CEL
   Evidence: PMID 377822 Closed in the default model.

53. Hydrolysis of 1-Vaccenoyl-Cholesterol, Cholesterol-Ester (18:1, Delta 11), EC 3.1.1.13
   H2O + 1-Vaccenoyl-Cholesterol, Cholesterol-Ester (18:1, Delta 11) → cholesterol + cis-vaccenic acid + H+  (lysosome)
   Genes: LIPA or CEL
   Evidence: PMID 377822 Closed in the default model.

54. Hydrolysis of 1-Timnodnoyl-Cholesterol, Cholesterol-Ester (20:5, Delta 5, 8, 11, 14, 17), EC 3.1.1.13
   H2O + 1-Timnodnoyl-Cholesterol, Cholesterol-Ester (20:5, Delta 5,8,11,14,17) → cholesterol + EPA + H+  (lysosome)
   Genes: LIPA or CEL
   Evidence: PMID 377822 Closed in the default model.

55. Hydrolysis of Cholesteryl Arachidonate, Cholesterol-Ester (20:4, Delta 5, 8, 11, 14), EC 3.1.1.13
   H2O + Cholesteryl Arachidonate, Cholesterol-Ester (20:4, Delta 5,8,11,14) → arachidonate + cholesterol + H+  (lysosome)
   Genes: LIPA or CEL
   Evidence: PMID 377822 Closed in the default model.

56. Hydrolysis of Cholesteryl Docosahexanoate, Cholesterol-Ester (22:6, Delta 4, 7, 10, 13, 16, 19), EC 3.1.1.13
   H2O + Cholesteryl Docosahexanoate, Cholesterol-Ester (22:6, Delta 4,7,10,13,16,19) → cholesterol + DHA + H+  (lysosome)
   Genes: LIPA or CEL
   Evidence: PMID 377822 Closed in the default model.

57. Formation of Mevalonate-Lactone
   (R)-mevalonate + H+ → H2O + Mevalonate-Lactone  (cytosol)
   Evidence: PMID 11522061 Closed in the default model.

Subsystem: Cholesterol metabolism